Cardiolipin Biosynthesis CL(10:0/i-15:0/i-16:0/20:0) (SMP0181567)

Organism: Homo sapiens
Category: Metabolic

Summary:
Cardiolipin (CL) is an important component of the inner mitochondrial membrane where it constitutes about 20% of the total lipid composition. It is essential for the optimal function of numerous enzymes that are involved in mitochondrial energy metabolism (Wikipedia). Cardiolipin biosynthesis occurs mainly in the mitochondria, but there also exists an alternative synthesis route for CDP-diacylglycerol that takes place in the endoplasmic reticulum. This second route may supplement this pathway. All membrane-localized enzymes are coloured dark green in the image. First, dihydroxyacetone phosphate (or glycerone phosphate) from glycolysis is used by the cytosolic enzyme glycerol-3-phosphate dehydrogenase [NAD(+)] to synthesize sn-glycerol 3-phosphate. Second, the mitochondrial outer membrane enzyme glycerol-3-phosphate acyltransferase esterifies an acyl-group to the sn-1 position of sn-glycerol 3-phosphate to form 1-acyl-sn-glycerol 3-phosphate (lysophosphatidic acid or LPA). Third, the enzyme 1-acyl-sn-glycerol-3-phosphate acyltransferase converts LPA into phosphatidic acid (PA or 1,2-diacyl-sn-glycerol 3-phosphate) by esterifying an acyl-group to the sn-2 position of the glycerol backbone. PA is then transferred to the inner mitochondrial membrane to continue cardiolipin synthesis. Fourth, magnesium-dependent phosphatidate cytidylyltransferase catalyzes the conversion of PA into CDP-diacylglycerol. Fifth, CDP-diacylglycerol--glycerol-3-phosphate 3-phosphatidyltransferase synthesizes phosphatidylglycerophosphate (PGP). Sixth, phosphatidylglycerophosphatase and protein-tyrosine phosphatase dephosphorylates PGP to form phosphatidylglycerol (PG). Last, cardiolipin synthase catalyzes the synthesis of cardiolipin by transferring a phosphatidyl group from a second CDP-diacylglycerol to PG. It requires a divalent metal cation cofactor.

References:
PMID 16678169, PMID 21173190, PMID 22409430, PMID 18238778, PMID 24549054, PMID 7772607, PMID 14702039, PMID 17974005